MGYG000308428.gff (ParkinsonLab/ChickenGIT_modeling): heterolactic fermentation
Organism: an organism or community that the file does not name
36 reactions and 10 genes.

- Phosphate + Acetyl-CoA <=> CoA + Acetylphosphate in the cytosol. acetyl-CoA:phosphate acetyltransferase (EC 2.3.1.8), encoded by MGYG000308428_19_10822_9833.
- 2-Phospho-D-glycerate <=> H2O + Phosphoenolpyruvate in the cytosol. 2-phospho-D-glycerate hydro-lyase (phosphoenolpyruvate-forming) (EC 4.2.1.11), encoded by MGYG000308428_33_1778_468.
- H+ + ADP + Phosphoenolpyruvate => ATP + Pyruvate in the cytosol. ATP:pyruvate 2-O-phosphotransferase (EC 2.7.1.40), encoded by MGYG000308428_35_1679_240.
- NAD + D-Lactate <=> H+ + Pyruvate + NADH in the cytosol. (R)-Lactate:NAD+ oxidoreductase (EC 1.1.1.28), encoded by MGYG000308428_58_16257_17249.
- H+ + Phosphoenolpyruvate + GDP => Pyruvate + GTP in the cytosol. GTP:pyruvate 2-O-phosphotransferase (EC 2.7.1.40), encoded by MGYG000308428_35_1679_240.
- H+ + Phosphoenolpyruvate + CDP => Pyruvate + CTP in the cytosol. CTP:pyruvate 2-O-phosphotransferase (EC 2.7.1.40), encoded by MGYG000308428_35_1679_240.
- H+ + UDP + Phosphoenolpyruvate => Pyruvate + UTP in the cytosol. UTP:pyruvate 2-O-phosphotransferase (EC 2.7.1.40), encoded by MGYG000308428_35_1679_240.
- H+ + Phosphoenolpyruvate + IDP => Pyruvate + ITP in the cytosol. ITP:pyruvate 2-O-phosphotransferase (EC 2.7.1.40), encoded by MGYG000308428_35_1679_240.
- H+ + Phosphoenolpyruvate + dADP => Pyruvate + dATP in the cytosol. dATP:pyruvate 2-O-phosphotransferase (EC 2.7.1.40), encoded by MGYG000308428_35_1679_240.
- H+ + Phosphoenolpyruvate + dGDP => Pyruvate + dGTP in the cytosol. dGTP:pyruvate 2-O-phosphotransferase (EC 2.7.1.40), encoded by MGYG000308428_35_1679_240.
- H+ + Phosphoenolpyruvate + NDP => Pyruvate + NTP in the cytosol. NTP:pyruvate O2-phosphotransferase (EC 2.7.1.40), encoded by MGYG000308428_35_1679_240.
- NAD + Ethanol <=> H+ + NADH + Acetaldehyde in the cytosol. Ethanol:NAD+ oxidoreductase (EC 1.1.1.1), encoded by MGYG000308428_51_13287_14435.
- D-glucose-6-phosphate <=> D-fructose-6-phosphate in the cytosol. D-glucose-6-phosphate aldose-ketose-isomerase (EC 5.3.1.9), encoded by MGYG000308428_33_35953_34652.
- beta-D-Glucose 6-phosphate <=> D-fructose-6-phosphate in the cytosol. beta-D-Glucose 6-phosphate ketol-isomerase (EC 5.3.1.9), encoded by MGYG000308428_33_35953_34652.
- NAD + Glycerol <=> H+ + NADH + D-Glyceraldehyde in the cytosol. Glycerol:NAD+ oxidoreductase (EC 1.1.1.1), encoded by MGYG000308428_51_13287_14435.
- Phosphate + NAD + Glyceraldehyde3-phosphate <=> H+ + NADH + 1,3-Bisphospho-D-glycerate in the cytosol. D-Glyceraldehyde-3-phosphate:NAD+ oxidoreductase(phosphorylating) (EC 1.2.1.12), encoded by MGYG000308428_33_7892_6909.
- ATP + 3-Phosphoglycerate <=> ADP + 1,3-Bisphospho-D-glycerate in the cytosol. ATP:3-phospho-D-glycerate 1-phosphotransferase (EC 2.7.2.3), encoded by MGYG000308428_33_6811_5639.
- 2-Phospho-D-glycerate <=> 3-Phosphoglycerate in the cytosol. 2-Phospho-D-glycerate 2,3-phosphomutase (EC 5.4.2.12), encoded by MGYG000308428_33_4294_2771.
- NAD + Retinol <=> H+ + NADH + Retinal in the cytosol. Retinol:NAD+ oxidoreductase (EC 1.1.1.1), encoded by MGYG000308428_51_13287_14435.
- H+ + NADH + Propanal <=> NAD + Optal in the cytosol. Propane-1,3-diol:NAD+ 1-oxidoreductase (EC 1.1.1.202), encoded by MGYG000308428_51_13284_14435.
- NAD + 2-phenylethanol <=> H+ + NADH + alpha-Tolualdehyde in the cytosol. Phenylethylalcohol:NAD+ oxidoreductase (EC 1.1.1.1), encoded by MGYG000308428_51_13287_14435.
- D-glucose-6-phosphate <=> beta-D-Glucose 6-phosphate in the cytosol. alpha-D-Glucose 6-phosphate ketol-isomerase (EC 5.3.1.9), encoded by MGYG000308428_33_35953_34652.
- 3-Phospho-D-erythronate <=> H2O + Phosphoenol-4-deoxy-3-tetrulosonate in the cytosol. 3-Phospho-D-erythronate hydro-lyase (EC 4.2.1.11), encoded by MGYG000308428_33_1778_468.
- NAD + Tyrosol <=> H+ + NADH + 4-Hydroxyphenylacetaldehyde in the cytosol. 4-Hydroxyphenylethanol:NAD+ oxidoreductase (EC 1.1.1.1), encoded by MGYG000308428_51_13287_14435.
- NAD + 5beta-Cholestane-3alpha,7alpha,26-triol <=> H+ + NADH + 3alpha,7alpha-Dihydroxy-5beta-cholestan-26-al in the cytosol. rxn03282 (EC 1.1.1.1), encoded by MGYG000308428_51_13287_14435.
- NAD + 3,4-Dihydroxyphenylethyleneglycol <=> H+ + NADH + 3,4-Dihydroxymandelaldehyde in the cytosol. 3,4-Dihydroxyphenylethyleneglycol:NAD+ oxidoreductase (EC 1.1.1.1), encoded by MGYG000308428_51_13287_14435.
- NAD + Isoamyl alcohol <=> H+ + NADH + 3-Methylbutanal in the cytosol. 3-Methylbutanol:NAD(P) oxidoreductase (EC 1.1.1.1), encoded by MGYG000308428_51_13287_14435.
- NAD + 1-Naphthalenemethanol <=> H+ + NADH + 1-Naphthaldehyde in the cytosol. 1-hydroxymethylnaphthalene:NAD+ oxidoreductase (EC 1.1.1.1), encoded by MGYG000308428_51_13287_14435.
- NAD + (2-Naphthyl)methanol <=> H+ + NADH + 2-Naphthaldehyde in the cytosol. (2-naphthyl)methanol:NAD+ oxidoreductase (EC 1.1.1.1), encoded by MGYG000308428_51_13287_14435.
- H+ + NADH + Chloral hydrate => H2O + NAD + Trichloroethanol in the cytosol. Trichloroethanol:NAD+ oxidoreductase (EC 1.1.1.1), encoded by MGYG000308428_51_13287_14435.
- H+ + NADH + Aldophosphamide <=> NAD + Alcophosphamide in the cytosol. alcophosphamide:NAD+ oxidoreductase (EC 1.1.1.1), encoded by MGYG000308428_51_13287_14435.
- NAD + 2-Phenyl-1,3-propanediol monocarbamate <=> H+ + NADH + 3-Carbamoyl-2-phenylpropionaldehyde in the cytosol. 2-phenyl-1,3-propanediol monocarbamate:NAD+ oxidoreductase (EC 1.1.1.1), encoded by MGYG000308428_51_13287_14435.
- NAD + 4-Hydroxy-5-phenyltetrahydro-1,3-oxazin-2-one <=> H+ + NADH + 5-Phenyl-1,3-oxazinane-2,4-dione in the cytosol. 4-hydroxy-5-phenyltetrahydro-1,3-oxazin-2-one:NAD+ oxidoreductase (EC 1.1.1.1), encoded by MGYG000308428_51_13287_14435.
- NAD + trans-3-Chloro-2-propene-1-ol <=> H+ + NADH + 3-Chloroallyl aldehyde in the cytosol. trans-3-Chloro-2-propene-1-ol:NAD+ oxidoreductase (EC 1.1.1.1), encoded by MGYG000308428_51_13287_14435.
- NAD + cis-3-Chloro-2-propene-1-ol <=> H+ + NADH + cis-3-Chloroallyl aldehyde in the cytosol. cis-3-Chloro-2-propene-1-ol:NAD+ oxidoreductase (EC 1.1.1.1), encoded by MGYG000308428_51_13287_14435.
- 6-O-phosphonato-alpha-D-glucopyranose <=> 6-O-phosphonato-beta-D-fructofuranose in the cytosol. alpha-D-Glucose 6-phosphate ketol-isomerase (EC 5.3.1.9), encoded by MGYG000308428_33_35953_34652.